Rectum.out.p_ctg.gfa.seq.fa.len.circular.fa.058 (ParkinsonLab/ChickenGIT_modeling): stearate biosynthesis IV
Organism: an organism or community that the file does not name
70 reactions and 7 genes.

1. Butanoate:CoA ligase (AMP-forming), EC 6.2.1.3
   ATP + CoA + Butyrate => PPi + H+ + AMP + Butyryl-CoA  (cytosol)

2. Palmitate:CoA ligase (AMP-forming), EC 6.2.1.3
   ATP + CoA + Palmitate => PPi + H+ + AMP + Palmitoyl-CoA  (cytosol)

3. FACOAL140(ISO), EC 6.2.1.3
   ATP + CoA + fa1 => PPi + AMP + fa1coa  (cytosol)

4. FACOAL150(anteiso), EC 6.2.1.3
   ATP + CoA + fa4 => PPi + AMP + fa4coa  (cytosol)

5. FACOAL150(ISO), EC 6.2.1.3
   ATP + CoA + fa3 => PPi + AMP + fa3coa  (cytosol)

6. FACOAL160(ISO), EC 6.2.1.3
   ATP + CoA + fa6 => PPi + AMP + fa6coa  (cytosol)

7. FACOAL170(anteiso), EC 6.2.1.3
   ATP + CoA + fa12 => PPi + AMP + fa12coa  (cytosol)

8. FACOAL170(ISO), EC 6.2.1.3
   ATP + CoA + fa11 => PPi + AMP + fa11coa  (cytosol)

9. (3R)-3-Hydroxybutanoyl-[acyl-carrier-protein] hydro-lyase, EC 4.2.1.59, 4.2.1.58, 4.2.1.60, 4.2.1.61
   (R)-3-Hydroxybutanoyl-[acyl-carrier protein] => H2O + But-2-enoyl-[acyl-carrier protein]  (cytosol)

10. 3-hydroxyacyl-[acyl-carrier-protein] dehydratase (n-C4:0), EC 4.2.1.59, 4.2.1.58, 4.2.1.60, 4.2.1.61
   (R)-3-Hydroxyacyl-[acyl-carrier protein] <=> H2O + But-2-enoyl-[acyl-carrier protein]  (cytosol)

11. (3R)-3-Hydroxybutanoyl-[acyl-carrier-protein] hydro-lyase, EC 2.3.1.85, 2.3.1.86
   D-3-Hydroxyhexanoyl-[acp] <=> H2O + (2E)-Hexenoyl-[acp]  (cytosol)
   Genes: Rectum_out_p_ctg_gfa_seq_fa_len_circular_1053901_1053161 or Rectum_out_p_ctg_gfa_seq_fa_len_circular_1344835_1343465 or Rectum_out_p_ctg_gfa_seq_fa_len_circular_1597176_1595632 or Rectum_out_p_ctg_gfa_seq_fa_len_circular_588327_589973

12. (3R)-3-Hydroxypalmitoyl-[acyl-carrier-protein] hydro-lyase, EC 2.3.1.85, 2.3.1.86
   R-3-hydroxypalmitoyl-acyl-carrierprotein- <=> H2O + (2E)-Hexadecenoyl-[acp]  (cytosol)
   Genes: Rectum_out_p_ctg_gfa_seq_fa_len_circular_1053901_1053161 or Rectum_out_p_ctg_gfa_seq_fa_len_circular_1344835_1343465 or Rectum_out_p_ctg_gfa_seq_fa_len_circular_1597176_1595632 or Rectum_out_p_ctg_gfa_seq_fa_len_circular_588327_589973

13. (3R)-3-Hydroxybutanoyl-[acyl-carrier-protein] hydro-lyase, EC 2.3.1.85, 2.3.1.86
   (R)-3-Hydroxydecanoyl-[acyl-carrier protein] <=> H2O + (2E)-Decenoyl-[acp]  (cytosol)
   Genes: Rectum_out_p_ctg_gfa_seq_fa_len_circular_1053901_1053161 or Rectum_out_p_ctg_gfa_seq_fa_len_circular_1344835_1343465 or Rectum_out_p_ctg_gfa_seq_fa_len_circular_1597176_1595632 or Rectum_out_p_ctg_gfa_seq_fa_len_circular_588327_589973

14. (3R)-3-Hydroxybutanoyl-[acyl-carrier-protein] hydro-lyase, EC 2.3.1.85, 2.3.1.86
   (R)-3-Hydroxyoctanoyl-[acyl-carrier protein] => H2O + (2E)-Octenoyl-[acp]  (cytosol)
   Genes: Rectum_out_p_ctg_gfa_seq_fa_len_circular_1053901_1053161 or Rectum_out_p_ctg_gfa_seq_fa_len_circular_1344835_1343465 or Rectum_out_p_ctg_gfa_seq_fa_len_circular_1597176_1595632 or Rectum_out_p_ctg_gfa_seq_fa_len_circular_588327_589973

15. (3R)-3-Hydroxypalmitoyl-[acyl-carrier-protein] hydro-lyase, EC 2.3.1.85, 2.3.1.86
   HMA <=> H2O + (2E)-Tetradecenoyl-[acp]  (cytosol)
   Genes: Rectum_out_p_ctg_gfa_seq_fa_len_circular_1053901_1053161 or Rectum_out_p_ctg_gfa_seq_fa_len_circular_1344835_1343465 or Rectum_out_p_ctg_gfa_seq_fa_len_circular_1597176_1595632 or Rectum_out_p_ctg_gfa_seq_fa_len_circular_588327_589973

16. Octanoyl-[acyl-carrier protein]:malonyl-[acyl-carrier-protein] C-acyltransferase (decarboxylating), EC 2.3.1.179, 2.3.1.41
   H+ + Octanoyl-ACP + Malonyl-acyl-carrierprotein- => CO2 + 3-oxodecanoyl-acp + ACP  (cytosol)
   Genes: Rectum_out_p_ctg_gfa_seq_fa_len_circular_1053119_1051896 or Rectum_out_p_ctg_gfa_seq_fa_len_circular_1053901_1053161 or Rectum_out_p_ctg_gfa_seq_fa_len_circular_1055771_1054851 or Rectum_out_p_ctg_gfa_seq_fa_len_circular_1344835_1343465 or Rectum_out_p_ctg_gfa_seq_fa_len_circular_1597176_1595632 or Rectum_out_p_ctg_gfa_seq_fa_len_circular_588327_589973

17. Tetradecanoyl-[acyl-carrier protein]:malonyl-[acyl-carrier-protein] C-acyltransferase (decarboxylating), EC 2.3.1.179, 2.3.1.41
   H+ + Myristoyl-ACP + Malonyl-acyl-carrierprotein- => CO2 + 3-oxohexadecanoyl-acp + ACP  (cytosol)
   Genes: Rectum_out_p_ctg_gfa_seq_fa_len_circular_1053119_1051896 or Rectum_out_p_ctg_gfa_seq_fa_len_circular_1053901_1053161 or Rectum_out_p_ctg_gfa_seq_fa_len_circular_1055771_1054851 or Rectum_out_p_ctg_gfa_seq_fa_len_circular_1344835_1343465 or Rectum_out_p_ctg_gfa_seq_fa_len_circular_1597176_1595632 or Rectum_out_p_ctg_gfa_seq_fa_len_circular_588327_589973

18. dodecanoyl-[acyl-carrier-protein]:malonyl-[acyl-carrier-protein] C-acyltransferase (decarboxylating), EC 2.3.1.179, 2.3.1.41
   H+ + Dodecanoyl-ACP + Malonyl-acyl-carrierprotein- => CO2 + 3-oxotetradecanoyl-acp + ACP  (cytosol)
   Genes: Rectum_out_p_ctg_gfa_seq_fa_len_circular_1053119_1051896 or Rectum_out_p_ctg_gfa_seq_fa_len_circular_1053901_1053161 or Rectum_out_p_ctg_gfa_seq_fa_len_circular_1055771_1054851 or Rectum_out_p_ctg_gfa_seq_fa_len_circular_1344835_1343465 or Rectum_out_p_ctg_gfa_seq_fa_len_circular_1597176_1595632 or Rectum_out_p_ctg_gfa_seq_fa_len_circular_588327_589973

19. butyryl-[acyl-carrier protein]:malonyl-[acyl-carrier-protein] C-acyltransferase (decarboxylating), EC 2.3.1.179, 2.3.1.41
   H+ + Butyryl-ACP + Malonyl-acyl-carrierprotein- => CO2 + 3-Oxohexanoyl-[acp] + ACP  (cytosol)
   Genes: Rectum_out_p_ctg_gfa_seq_fa_len_circular_1053119_1051896 or Rectum_out_p_ctg_gfa_seq_fa_len_circular_1053901_1053161 or Rectum_out_p_ctg_gfa_seq_fa_len_circular_1055771_1054851 or Rectum_out_p_ctg_gfa_seq_fa_len_circular_1344835_1343465 or Rectum_out_p_ctg_gfa_seq_fa_len_circular_1597176_1595632 or Rectum_out_p_ctg_gfa_seq_fa_len_circular_588327_589973

20. Decanoyl-[acyl-carrier protein]:malonyl-[acyl-carrier-protein] C-acyltransferase (decarboxylating), EC 2.3.1.179, 2.3.1.41
   H+ + Decanoyl-ACP + Malonyl-acyl-carrierprotein- => CO2 + 3-oxododecanoyl-acp + ACP  (cytosol)
   Genes: Rectum_out_p_ctg_gfa_seq_fa_len_circular_1053119_1051896 or Rectum_out_p_ctg_gfa_seq_fa_len_circular_1053901_1053161 or Rectum_out_p_ctg_gfa_seq_fa_len_circular_1055771_1054851 or Rectum_out_p_ctg_gfa_seq_fa_len_circular_1344835_1343465 or Rectum_out_p_ctg_gfa_seq_fa_len_circular_1597176_1595632 or Rectum_out_p_ctg_gfa_seq_fa_len_circular_588327_589973

21. hexanoyl-[acyl-carrier protein]:malonyl-[acyl-carrier-protein] C-acyltransferase (decarboxylating), EC 2.3.1.179, 2.3.1.41
   H+ + Hexanoyl-ACP + Malonyl-acyl-carrierprotein- => CO2 + 3-oxooctanoyl-acp + ACP  (cytosol)
   Genes: Rectum_out_p_ctg_gfa_seq_fa_len_circular_1053119_1051896 or Rectum_out_p_ctg_gfa_seq_fa_len_circular_1053901_1053161 or Rectum_out_p_ctg_gfa_seq_fa_len_circular_1055771_1054851 or Rectum_out_p_ctg_gfa_seq_fa_len_circular_1344835_1343465 or Rectum_out_p_ctg_gfa_seq_fa_len_circular_1597176_1595632 or Rectum_out_p_ctg_gfa_seq_fa_len_circular_588327_589973

22. Dodecanoyl-[acyl-carrier-protein] hydrolase, EC 3.1.2.21
   H2O + Dodecanoyl-ACP => H+ + ACP + ddca  (cytosol)
   Genes: Rectum_out_p_ctg_gfa_seq_fa_len_circular_705339_707543

23. acyl-coenzyme A ligase, EC 6.2.1.3
   ATP + CoA + ddca => PPi + H+ + AMP + Lauroyl-CoA  (cytosol)

24. (3R)-3-Hydroxypalmitoyl-[acyl-carrier protein] hydro-lyase, EC 4.2.1.59, 4.2.1.58, 4.2.1.60, 4.2.1.61
   R-3-hydroxypalmitoyl-acyl-carrierprotein- <=> H2O + 2-Hexadecenoyl-[acyl-carrier protein]  (cytosol)

25. 3-hydroxyacyl-[acyl-carrier-protein] dehydratase (n-C12:1), EC 4.2.1.59, 4.2.1.58, 4.2.1.60, 4.2.1.61
   (R)-3-hydroxy-cis-dodec-5-enoyl-[acyl-carrier protein] => H2O + trans-3-cis-5-dodecenoyl-[acyl-carrier protein]  (cytosol)

26. 3-hydroxyacyl-[acyl-carrier-protein] dehydratase (n-C14:1), EC 4.2.1.59, 4.2.1.58, 4.2.1.60, 4.2.1.61
   (R)-3-hydroxy-cis-myristol-7-eoyl-[acyl-carrier protein] => H2O + trans-3-cis-7-myristoleoyl-[acyl-carrier protein]  (cytosol)

27. 3-hydroxyacyl-[acyl-carrier-protein] dehydratase (n-C16:1), EC 4.2.1.59, 4.2.1.58, 4.2.1.60, 4.2.1.61
   (R)-3-hydroxy-cis-palm-9-eoyl-[acyl-carrier protein] => H2O + trans-3-cis-9-palmitoleoyl-[acyl-carrier protein]  (cytosol)

28. 3-hydroxyacyl-[acyl-carrier-protein] dehydratase (n-C18:0), EC 4.2.1.59, 4.2.1.58, 4.2.1.60, 4.2.1.61
   R-3-Hydroxyoctadecanoyl-acyl-carrierprotein- => H2O + trans-octadec-2-enoyl-[acyl-carrier protein]  (cytosol)

29. 3-hydroxyacyl-[acyl-carrier-protein] dehydratase (n-C18:1), EC 4.2.1.59, 4.2.1.58, 4.2.1.60, 4.2.1.61
   (R)-3-hydroxy-cis-vacc-11-enoyl-[acyl-carrier protein] => H2O + trans-3-cis-11-vacceoyl-[acyl-carrier protein]  (cytosol)

30. 3-oxoacyl-[acyl-carrier-protein] synthase (n-C12:1), EC 2.3.1.179, 2.3.1.41
   H+ + Malonyl-acyl-carrierprotein- + cis-dec-3-enoyl-[acyl-carrier protein] => CO2 + ACP + 3-oxo-cis-dodec-5-enoyl-[acyl-carrier protein]  (cytosol)
   Genes: Rectum_out_p_ctg_gfa_seq_fa_len_circular_1053119_1051896

31. 3-oxoacyl-[acyl-carrier-protein] synthase (n-C14:1), EC 2.3.1.179, 2.3.1.41
   H+ + Malonyl-acyl-carrierprotein- + cis-dodec-5-enoyl-[acyl-carrier protein] => CO2 + ACP + 3-oxo-cis-myristol-7-eoyl-[acyl-carrier protein]  (cytosol)
   Genes: Rectum_out_p_ctg_gfa_seq_fa_len_circular_1053119_1051896

32. 3-oxoacyl-[acyl-carrier-protein] synthase (n-C16:1), EC 2.3.1.179, 2.3.1.41
   H+ + Malonyl-acyl-carrierprotein- + Tetradecenoyl-ACP => CO2 + ACP + 3-oxo-cis-palm-9-eoyl-[acyl-carrier protein]  (cytosol)
   Genes: Rectum_out_p_ctg_gfa_seq_fa_len_circular_1053119_1051896

33. 3-oxoacyl-[acyl-carrier-protein] synthase (n-C18:0), EC 2.3.1.179, 2.3.1.41
   H+ + Malonyl-acyl-carrierprotein- + Palmitoyl-ACP => CO2 + ACP + 3-Oxooctadecanoyl-[acyl-carrier protein]  (cytosol)
   Genes: Rectum_out_p_ctg_gfa_seq_fa_len_circular_1053119_1051896

34. 3-oxoacyl-[acyl-carrier-protein] synthase (n-C18:1), EC 2.3.1.179, 2.3.1.41
   H+ + Malonyl-acyl-carrierprotein- + Hexadecenoyl-ACP => CO2 + ACP + 3-oxo-cis-vacc-11-enoyl-[acyl-carrier protein]  (cytosol)
   Genes: Rectum_out_p_ctg_gfa_seq_fa_len_circular_1053119_1051896

35. fatty-acyl-ACP hydrolase, EC 3.1.2.14
   H2O + Decanoyl-ACP => H+ + ACP + Decanoate  (cytosol)

36. fatty-acid--CoA ligase (decanoate), peroxisomal, EC 6.2.1.3
   ATP + CoA + Decanoate => PPi + H+ + AMP + Decanoyl-CoA  (cytosol)

37. fatty-acyl-ACP hydrolase, EC 3.1.2.14
   H2O + Myristoyl-ACP => H+ + ACP + Myristic acid  (cytosol)

38. acyl-coenzyme A ligase, EC 6.2.1.3
   ATP + CoA + Myristic acid => PPi + H+ + AMP + Myristoyl-CoA  (cytosol)

39. fatty-acyl-ACP hydrolase, EC 3.1.2.14
   H2O + Octanoyl-ACP => H+ + ACP + octanoate  (cytosol)

40. octanoyl-CoA ligase, EC 6.2.1.3
   ATP + CoA + octanoate => PPi + H+ + AMP + Octanoyl-CoA  (cytosol)

41. fatty-acid-CoA ligase (decanoate transport via vectoral Co-A coupling), EC 6.2.1.3
   ATP [cytosol] + CoA [cytosol] + H+ [extracellular space] + Decanoate [extracellular space] => PPi [cytosol] + 2 H+ [cytosol] + AMP [cytosol] + Decanoyl-CoA [cytosol]

42. fatty-acid-CoA ligase (dodecanoate transport via vectoral Co-A coupling), EC 6.2.1.3
   ATP [cytosol] + CoA [cytosol] + H+ [extracellular space] + ddca [extracellular space] => PPi [cytosol] + 2 H+ [cytosol] + AMP [cytosol] + Lauroyl-CoA [cytosol]

43. fatty-acid-CoA ligase (tetradecanoate transport via vectoral Co-A coupling), EC 6.2.1.3
   ATP [cytosol] + CoA [cytosol] + H+ [extracellular space] + Myristic acid [extracellular space] => PPi [cytosol] + 2 H+ [cytosol] + AMP [cytosol] + Myristoyl-CoA [cytosol]

44. fatty-acid-CoA ligase (tetradecenoate transport via vectoral Co-A coupling), EC 6.2.1.3
   ATP [cytosol] + CoA [cytosol] + H+ [extracellular space] + tetradecenoate [extracellular space] => PPi [cytosol] + H+ [cytosol] + AMP [cytosol] + Tetradecenoyl-CoA [cytosol]

45. fatty-acid-CoA ligase (hexadecanoate transport via vectoral Co-A coupling), EC 6.2.1.3
   ATP [cytosol] + CoA [cytosol] + H+ [extracellular space] + Palmitate [extracellular space] => PPi [cytosol] + 2 H+ [cytosol] + AMP [cytosol] + Palmitoyl-CoA [cytosol]

46. fatty-acid-CoA ligase (hexadecenoate transport via vectoral Co-A coupling), EC 6.2.1.3
   ATP [cytosol] + CoA [cytosol] + H+ [extracellular space] + hexadecenoate [extracellular space] => PPi [cytosol] + H+ [cytosol] + AMP [cytosol] + Hexadecenoyl-CoA [cytosol]

47. fatty-acid-CoA ligase (octadecanoate transport via vectoral Co-A coupling), EC 6.2.1.3
   ATP [cytosol] + CoA [cytosol] + H+ [extracellular space] + ocdca [extracellular space] => PPi [cytosol] + 2 H+ [cytosol] + AMP [cytosol] + strcoa [cytosol]

48. fatty-acid-CoA ligase (octadecenoate transport via vectoral Co-A coupling), EC 6.2.1.3
   ATP [cytosol] + CoA [cytosol] + H+ [extracellular space] + octadecenoate [extracellular space] => PPi [cytosol] + H+ [cytosol] + AMP [cytosol] + Octadecenoyl-CoA [cytosol]

49. fatty-acid-CoA ligase (hexanoate transport via vectoral Co-A coupling), EC 6.2.1.3
   ATP [cytosol] + CoA [cytosol] + H+ [extracellular space] + Hexanoate [extracellular space] => PPi [cytosol] + 2 H+ [cytosol] + AMP [cytosol] + Hexanoyl-CoA [cytosol]

50. fatty-acid-CoA ligase (octanoate transport via vectoral Co-A coupling), EC 6.2.1.3
   ATP [cytosol] + CoA [cytosol] + H+ [extracellular space] + octanoate [extracellular space] => PPi [cytosol] + 2 H+ [cytosol] + AMP [cytosol] + Octanoyl-CoA [cytosol]

51. fatty-acid--CoA ligase (octadecynoate), EC 6.2.1.3
   ATP + CoA + octadecynoate => PPi + AMP + Octadecynoyl-CoA  (cytosol)

52. fatty-acyl-ACP hydrolase, EC 3.1.2.14
   H2O + Octadecanoyl-ACP => H+ + ACP + ocdca  (cytosol)

53. acyl-coenzyme A ligase, EC 6.2.1.3
   ATP + CoA + ocdca => PPi + H+ + AMP + strcoa  (cytosol)

54. fatty-acid--CoA ligase (Iso-C16:1), EC 6.2.1.3
   ATP + CoA + Fatty acid (Iso-C16:1) <=> PPi + H+ + AMP + Iso-C16:1 CoA  (cytosol)

55. fatty-acid--CoA ligase (anteiso-C17:1), EC 6.2.1.3
   ATP + CoA + Fatty acid (Anteiso-C17:1) <=> PPi + H+ + AMP + Anteiso-C17:1 CoA  (cytosol)

56. fatty-acid--CoA ligase (Iso-C17:1), EC 6.2.1.3
   ATP + CoA + Fatty acid (Iso-C17:1) <=> PPi + H+ + AMP + Iso-C17:1 CoA  (cytosol)

57. fatty-acid--CoA ligase (Iso-C14:0), EC 6.2.1.3
   ATP + CoA + fa1 => PPi + AMP + Iso-C14:0 CoA  (cytosol)

58. fatty-acid--CoA ligase (anteiso-C15:0), EC 6.2.1.3
   ATP + CoA + fa4 => PPi + AMP + Anteiso-C15:0 CoA  (cytosol)

59. fatty-acid--CoA ligase (Iso-C15:0), EC 6.2.1.3
   ATP + CoA + fa3 => PPi + AMP + Iso-C15:0 CoA  (cytosol)

60. fatty-acid--CoA ligase (Iso-C16:0), EC 6.2.1.3
   ATP + CoA + fa6 => PPi + AMP + Iso-C16:0 CoA  (cytosol)

61. fatty-acid--CoA ligase (Iso-C17:0), EC 6.2.1.3
   ATP + CoA + fa11 => PPi + AMP + Iso-C17:0 CoA  (cytosol)

62. acyl coa transferase (c18:1(c9)), EC 6.2.1.3
   ATP + CoA + Oleate => PPi + H+ + AMP + cis-octadec-9-enoyl-coa  (cytosol)

63. b-ketoacyl synthetase (Iso-C14:0), EC 2.3.1.179, 2.3.1.41
   12 H+ + 8 NADPH + 4 Malonyl-acyl-carrierprotein- + Iso-C6:0 ACP => 4 H2O + 8 NADP + 4 CO2 + 4 ACP + Iso-C14:0 ACP  (cytosol)
   Genes: Rectum_out_p_ctg_gfa_seq_fa_len_circular_1053119_1051896

64. b-ketoacyl synthetase (Iso-C15:0), EC 2.3.1.179, 2.3.1.41
   12 H+ + 8 NADPH + 4 Malonyl-acyl-carrierprotein- + Iso-C7:0 ACP => 4 H2O + 8 NADP + 4 CO2 + 4 ACP + iso-C15:0 ACP  (cytosol)
   Genes: Rectum_out_p_ctg_gfa_seq_fa_len_circular_1053119_1051896

65. b-ketoacyl synthetase (C15:0), EC 2.3.1.179, 2.3.1.41
   15 H+ + 10 NADPH + 5 Malonyl-acyl-carrierprotein- + Fatty Acid (n-C5:0 ACP) => 5 H2O + 10 NADP + 5 CO2 + 5 ACP + pentadecanoyl-ACP (n-C15:0ACP)  (cytosol)
   Genes: Rectum_out_p_ctg_gfa_seq_fa_len_circular_1053119_1051896

66. b-ketoacyl synthetase (Iso-C16:0), EC 2.3.1.179, 2.3.1.41
   15 H+ + 10 NADPH + 5 Malonyl-acyl-carrierprotein- + Iso-C6:0 ACP => 5 H2O + 10 NADP + 5 CO2 + 5 ACP + Iso-C16:0 ACP  (cytosol)
   Genes: Rectum_out_p_ctg_gfa_seq_fa_len_circular_1053119_1051896

67. b-ketoacyl synthetase (C17:0), EC 2.3.1.179, 2.3.1.41
   18 H+ + 12 NADPH + 6 Malonyl-acyl-carrierprotein- + Fatty Acid (n-C5:0 ACP) => 6 H2O + 12 NADP + 6 CO2 + 6 ACP + heptadecanoyl-ACP (n-C17:0ACP)  (cytosol)
   Genes: Rectum_out_p_ctg_gfa_seq_fa_len_circular_1053119_1051896

68. MALONYL-ACPDECARBOX-RXN, EC 2.3.1.179, 2.3.1.41
   H+ + Malonyl-acyl-carrierprotein- => CO2 + Acetyl-ACP  (cytosol)
   Genes: Rectum_out_p_ctg_gfa_seq_fa_len_circular_1053119_1051896

69. Acyl-[acyl-carrier-protein]:malonyl-[acyl-carrier-protein] C-acyltransferase (decarboxylating), EC 2.3.1.179, 2.3.1.41
   H+ + Malonyl-acyl-carrierprotein- + Acetyl-ACP => CO2 + Acetoacetyl-ACP + ACP  (cytosol)
   Genes: Rectum_out_p_ctg_gfa_seq_fa_len_circular_1053119_1051896 or Rectum_out_p_ctg_gfa_seq_fa_len_circular_1053901_1053161 or Rectum_out_p_ctg_gfa_seq_fa_len_circular_1055771_1054851 or Rectum_out_p_ctg_gfa_seq_fa_len_circular_1344835_1343465 or Rectum_out_p_ctg_gfa_seq_fa_len_circular_1597176_1595632 or Rectum_out_p_ctg_gfa_seq_fa_len_circular_588327_589973

70. RXN-9548, EC 3.1.2.14
   H2O + Stearoyl-[acyl-carrier protein] => H+ + ACP + ocdca  (cytosol)